AGORA2 Escherichia coli S88: Glutamate metabolism
Organism: Escherichia coli S88
10 reactions and 14 genes.

- D-Glutamate <=> L-glutamate in the cytosol. glutamate racemase (EC 5.1.1.3), encoded by 585035.6.4343.peg. MetaNetX MNXR31606.
- 4-Aminobutanoate + 2-Oxoglutarate <=> L-glutamate + Succinic semialdehyde in the cytosol. 4-aminobutyrate transaminase (EC 2.6.1.19), encoded by ECS88_RS16030. MetaNetX MNXR30569.
- 2-Oxoglutarate + L-alanine <=> L-glutamate + Pyruvate in the cytosol. L-Alanine Transaminase (EC 2.6.1.2), encoded by 585035.6.2419.peg. Rhea 19456; KEGG R00258; MetaNetX MNXR95698.
- ATP + L-glutamate + Ammonium => ADP + L-glutamine + proton + hydrogenphosphate in the cytosol. Glutamine Synthetase (EC 6.3.1.2), encoded by 585035.6.4235_18.peg. Rhea 16172; KEGG R00253; MetaNetX MNXR100024.
- L-glutamine + Water => L-glutamate + Ammonium in the cytosol. glutaminase (EC 1.4.1.13, 1.4.7.1, 3.5.1.2, 3.5.1.38, 4.3.3.6, 6.3.4.2, 6.3.5.2, 6.3.5.4, 6.3.5.5), encoded by 585035.6.1592.peg or 585035.6.485.peg. Rhea 15892; KEGG R00256; MetaNetX MNXR100030.
- L-glutamate + proton => 4-Aminobutanoate + Carbon dioxide in the cytosol. Glutamate Decarboxylase (EC 4.1.1.15), encoded by ECS88_RS09130 or ECS88_RS21190. Rhea 17788; KEGG R00261; MetaNetX MNXR95942.
- 2 L-glutamate + Nicotinamide adenine dinucleotide phosphate <=> 2-Oxoglutarate + L-glutamine + proton + Nicotinamide adenine dinucleotide phosphate - reduced in the cytosol. L-Glutamate:NADP+ oxidoreductase (transaminating) (EC 1.4.1.13), encoded by ECS88_RS19465 and (ECS88_RS19470 or ECS88_RS15400). MetaNetX MNXR31609.
- 2-Oxoglutarate + L-glutamine + proton + Nicotinamide adenine dinucleotide - reduced => 2 L-glutamate + Nicotinamide adenine dinucleotide in the cytosol. glutamate synthase (NADH2) (EC 1.4.1.13), encoded by 585035.6.3531_1.peg or 585035.6.3532_2.peg. MetaNetX MNXR31608.
- 1-Pyrroline-5-carboxylate + 2 Water + Nicotinamide adenine dinucleotide => L-glutamate + proton + Nicotinamide adenine dinucleotide - reduced in the cytosol. 1-pyrroline-5-carboxylate dehydrogenase (EC 1.5.1.12), encoded by ECS88_RS06235. MetaNetX MNXR69619.
- L-Glutamate 5-semialdehyde + Water + Nicotinamide adenine dinucleotide => L-glutamate + 2 proton + Nicotinamide adenine dinucleotide - reduced in the cytosol. 1-pyrroline-5-carboxylate dehydrogenase (EC 1.5.1.12), encoded by ECS88_RS06235. MetaNetX MNXR32297.

Genes: ECS88_RS16030, 585035.6.2419.peg, 585035.6.4235_18.peg, ECS88_RS09130, ECS88_RS21190, 585035.6.1592.peg, 585035.6.485.peg, ECS88_RS19465, ECS88_RS19470, ECS88_RS15400, 585035.6.4343.peg, 585035.6.3531_1.peg, 585035.6.3532_2.peg, ECS88_RS06235